Arnold2014_fum2_Cold_Loopless_Cyclic (HAHerrmann/FluxSamplingCol0Fum2): Shikimate pathway
Organism: Arabidopsis thaliana
7 reactions and 10 genes.

- Phosphoenolpyruvate + Erythrose 4-phosphate + H2O, water → 3-Deoxy-D-arabino-heptulosonate-7-phosphate + Orthophosphate in the chloroplast. DAHP synthase (EC 2.5.1.54), encoded by AT1G22410 or DHS1 or DHS2. Closed in the default model.
- 3-Deoxy-D-arabino-heptulosonate-7-phosphate → Orthophosphate + 3-Dehydroquinate in the chloroplast. DHQ synthase (EC 4.2.3.4), encoded by AT5G66120. Closed in the default model.
- 3-Dehydroquinate → 3-Dehydroshikimate + H2O, water in the chloroplast. DHQ dehydratase (EC 4.2.1.10), encoded by MEE32. Closed in the default model.
- 3-Dehydroshikimate + H+, proton + NADPH → Shikimate + NADP+ in the chloroplast. SA dehydrogenase (EC 1.1.1.25), encoded by MEE32. Closed in the default model.
- ATP + Shikimate → H+, proton + ADP + Shikimate 3-phosphate in the chloroplast. SA kinase (EC 2.7.1.71), encoded by SK1 or SK2. Closed in the default model.
- Shikimate 3-phosphate + Phosphoenolpyruvate → Orthophosphate + 5-Enolpyruvyl-shikimate-3-phosphate in the chloroplast. EPSP synthase (EC 2.5.1.19), encoded by AT2G45300 or AT1G48860. Closed in the default model.
- 5-Enolpyruvyl-shikimate-3-phosphate → Orthophosphate + Chorismate in the chloroplast. CHR synthase (EC 4.2.3.5), encoded by EMB1144. Closed in the default model.

Genes: AT1G22410, DHS1, DHS2, AT5G66120, MEE32, SK1, SK2, AT2G45300, AT1G48860, EMB1144